O-glycan degradation in Klebsiella pneumoniae UHKPC48
Subsystem of AGORA2 Klebsiella pneumoniae UHKPC48, a genome-scale metabolic model of Klebsiella pneumoniae UHKPC48, version 2.01. It holds 5 reactions and 7 genes.
Reactions are grouped by the subsystem they have in other AGORA2 strains.

- CMP-N-acetyl-beta-neuraminate(2-) + ganglioside GM1 <-> CMP + GD1b + H+ in the cytoplasm. GD1b synthase, encoded by WP_004144656.1 or HK51_RS05470.
- N-Acetyl-D-galactosaminyl-1,4-beta-N-acetylneuraminyl-2,3-alpha-D- galactosyl-1,4-beta-D-glucosylceramide + CMP-N-acetyl-beta-neuraminate(2-) <-> CMP + GD2 + H+ in the cytoplasm. GD2 synthase, encoded by WP_004144656.1 or HK51_RS05470.
- CMP-N-acetyl-beta-neuraminate(2-) + GT1a <-> CMP + GQ1 + H+ in the cytoplasm. GQ1 synthase, encoded by WP_004144656.1 or HK51_RS05470.
- CMP-N-acetyl-beta-neuraminate(2-) + N-acetylneuraminosyl-D-galactosyl-N-acetyl-D-galactosaminyl-(N-acetylneuraminosyl)-D-galactosyl-D-glucosylceramide dianion <-> CMP + GT1b + H+ in the cytoplasm. GT1b synthase, encoded by WP_004144656.1 or HK51_RS05470.
- GT1b + H2O -> N-acetylneuraminate + GD1b in the cytoplasm. Sialidase, Cytosol (Neu2), encoded by HK51_RS03455 or HK51_RS07810 or WP_004151964.1 or WP_002912825.1 or HK51_RS07085. MetaNetX MNXR85310.

Genes: WP_004144656.1, HK51_RS05470, HK51_RS03455, HK51_RS07810, WP_004151964.1, WP_002912825.1, HK51_RS07085